Alternate Carbon Metabolism in an organism or community that the file does not name
Subsystem of CP045416 (sDiegoMart/coralme), a genome-scale metabolic model of an organism or community that the file does not name. It holds 34 reactions and 35 genes.
The model file names no subsystems; reactions are grouped by the subsystem or pathway that their identifiers have in BiGG, VMH, KEGG or MetaCyc, so a group may be only a fragment of its pathway.

1. Arabinose-5-phosphate isomerase (A5PISO), EC 5.3.1.13
   D-Ribulose 5-phosphate <-> D-Arabinose 5-phosphate  (cytosol)
   Genes: G_PA14_57890 [FIU84_04860]
   Rhea 23104, 23105; KEGG R01530; MetaNetX MNXR95132

2. Acetate-CoA ligase (ADP-forming) (ACCOAL), EC 6.2.1.13, 6.2.1.1, 6.2.1.17
   ATP + CoA + Propionate (n-C3:0) -> ADP + Phosphate + Propanoyl-CoA  (cytosol)
   Genes: G_PA14_52800 [FIU84_08225]
   MetaNetX MNXR95221

3. 2-methylcitrate synthase (MCITS), EC 2.3.3.5
   H2O + Propanoyl-CoA + Oxaloacetate -> H+ + CoA + 2-Methylcitrate  (cytosol)
   Genes: G_PA14_53950 [FIU84_09965]
   Rhea 23780, 23781; KEGG R00931; MetaNetX MNXR101417

4. Phosphate acetyltransferase (PTA2), EC 2.3.1.222, 2.3.1.8
   Phosphate + Propanoyl-CoA -> CoA + Propanoyl phosphate  (cytosol)
   Genes: G_PA14_53480 [FIU84_05350]
   Rhea 28046, 28047; KEGG R00921; MetaNetX MNXR102416

5. Alcohol dehydrogenase (glycerol) (ALCD19), EC 1.1.1.21, 1.1.1.72, 1.1.1.1, 1.1.1.284, 1.2.1.-
   H+ + NADH + D-Glyceraldehyde <-> NAD+ + Glycerol  (cytosol)
   Genes: G_PA14_11810 [FIU84_18525] or G_PA14_17400 [FIU84_07480]
   Rhea 30027, 30028; KEGG R01036; MetaNetX MNXR95709

6. Glycerol kinase (GLYK), EC 2.7.1.30
   ATP + Glycerol -> ADP + H+ + Glycerol 3-phosphate  (cytosol)
   Genes: G_PA14_17960 [FIU84_07685]
   Rhea 21644, 21645; KEGG R00847; MetaNetX MNXR100348

7. Aldehyde dehydrogenase (acetaldehyde, NAD) (ALDD2x), EC 1.2.1.3, 1.2.1.5, 1.2.1.-
   H2O + NAD+ + Acetaldehyde -> 2 H+ + NADH + Acetate  (cytosol)
   Genes: G_PA14_11810 [FIU84_18525] or G_PA14_38840 [FIU84_10205]
   Rhea 25294, 25295; KEGG R00710; MetaNetX MNXR95749

8. Arginine deiminase (ARGDr), EC 3.5.3.6
   H2O + L-Arginine -> Ammonium + L-Citrulline  (cytosol)
   Genes: G_PA14_68330 [FIU84_19965]
   Rhea 19597, 19598; KEGG R00552; MetaNetX MNXR95941

9. Acetyl-CoA:butyrate-CoA transferase (BUTCT), EC 2.8.3.8, 2.8.3.5
   Acetyl-CoA + Butyrate (n-C4:0) -> Acetate + Butanoyl-CoA  (cytosol)
   Genes: G_PA14_38640 [FIU84_16480] and G_PA14_38660 [FIU84_16475]
   MetaNetX MNXR96217

10. 3,5-cyclic-nucleotide phosphodiesterase (CDGUNPD)
   H2O + Cyclic diguanosine monophosphate -> H+ + 5-Phosphoguanylyl(3->5)guanosine  (cytosol)
   Genes: G_PA14_56790 [FIU84_16100]
   MetaNetX MNXR96524

11. 2,3-dehydroadipyl-CoA hydratase (DHACOAH), EC 4.2.1.17
   H2O + 2,3-dehydroadipyl-CoA <-> (3S)-3-Hydroxyadipyl-CoA  (cytosol)
   Genes: G_PA14_43440 [FIU84_10590]
   Rhea 34863, 34864; MetaNetX MNXR97357

12. 3-hydroxyadipyl-CoA dehydrogenase (NAD+) (HADPCOADH3), EC 1.1.1.157, 1.1.1.35
   NAD+ + (3S)-3-Hydroxyadipyl-CoA <-> H+ + NADH + 3-Oxoadipyl-CoA  (cytosol)
   Genes: G_PA14_43460 [FIU84_10595]
   Rhea 34851, 34852; KEGG R06941; MetaNetX MNXR100555

13. Fructose-1-phosphate kinase (FRUK), EC 2.7.1.56
   ATP + D-Fructose 1-phosphate -> ADP + H+ + D-Fructose 1,6-bisphosphate  (cytosol)
   Genes: G_PA14_18260 [FIU84_04635]
   Rhea 14213, 14214; MetaNetX MNXR99652

14. Glycerol-2-phosphate phosphatase (G2PP), EC 3.1.3.19, 3.1.3.25
   H2O + Glycerol 2-phosphate -> Phosphate + Glycerol  (cytosol)
   Genes: G_PA14_14680 [FIU84_15675]
   Rhea 13105, 13106; KEGG R01043; MetaNetX MNXR99852

15. Gamma-glutamyl-gamma-aminobutyric acid hydrolase (GGGABAH), EC 3.5.1.94
   H2O + Gamma-glutamyl-gamma aminobutyric acid -> L-Glutamate + 4-Aminobutanoate  (cytosol)
   Genes: G_PA14_03870 [FIU84_00320]
   Rhea 19738, 19739; KEGG R07419; MetaNetX MNXR100114

16. Gamma glutamyl putrescine synthase (GGPTRCS), EC 6.3.1.11, 6.3.1.2
   ATP + L-Glutamate + Putrescine -> ADP + Phosphate + H+ + Gamma-glutamyl-putrescine  (cytosol)
   Genes: G_PA14_03880 [FIU84_00325] or G_PA14_38140 [FIU84_00315]
   MetaNetX MNXR100132

17. Gamma glutamyl putrescine oxidase (GGPTRCO), EC 1.4.3.-
   H2O + O2 + Gamma-glutamyl-putrescine -> Hydrogen peroxide + Ammonium + Gamma-glutamyl-gamma-butyraldehyde  (cytosol)
   Genes: G_PA14_28180 [FIU84_12025] or G_PA14_70100 [FIU84_02340]
   MetaNetX MNXR100131

18. Lactaldehyde dehydrogenase (LCADi), EC 1.2.1.22, 1.1.1.1, 1.1.1.284, 1.2.1.-, 1.2.1.3
   H2O + NAD+ + L-Lactaldehyde -> 2 H+ + NADH + L-Lactate  (cytosol)
   Genes: G_PA14_11810 [FIU84_18525] or G_PA14_17400 [FIU84_07480]
   Rhea 14277, 14278; KEGG R01446; MetaNetX MNXR101018

19. 2-methylisocitrate dehydratase (MICITDr), EC 4.2.1.99, 4.2.1.3
   H2O + Cis-2-Methylaconitate <-> Methylisocitrate  (cytosol)
   Genes: G_PA14_53970 [FIU84_09970]
   Rhea 17941, 17942; KEGG R04425; MetaNetX MNXR101580

20. Methylisocitrate lyase (MCITL2), EC 4.1.3.30
   Methylisocitrate <-> Pyruvate + Succinate  (cytosol)
   Genes: G_PA14_53940 [FIU84_09960]
   Rhea 16809, 16810; KEGG R00409; MetaNetX MNXR101415

21. Maltose trehalose isomerase (MTI), EC 5.4.99.16, 3.2.1.1
   Trehalose <-> Maltose  (cytosol)
   Genes: G_PA14_36730 [FIU84_11045]
   Rhea 15145, 15146; KEGG R01557, R06218; MetaNetX MNXR101757

22. Phosphoglucomutase (PGMT), EC 5.4.2.2, 5.4.2.5, 5.4.2.8
   D-Glucose 1-phosphate <-> D-Glucose 6-phosphate  (cytosol)
   Genes: G_PA14_70270 [FIU84_02285]
   KEGG R08639; MetaNetX MNXR102548

23. Phosphomannomutase (PMANM), EC 5.4.2.8, 5.4.2.2
   D-Mannose 1-phosphate <-> D-Mannose 6-phosphate  (cytosol)
   Genes: G_PA14_70270 [FIU84_02285]
   Rhea 11140, 11141; KEGG R01818; MetaNetX MNXR101729

24. UDPglucose 4-epimerase (UDPG4E), EC 5.1.3.2
   UDPglucose <-> UDPgalactose  (cytosol)
   Genes: G_PA14_11260 [FIU84_03775]
   Rhea 22168, 22169; KEGG R00291; MetaNetX MNXR143428

25. Xylulokinase (XYLK), EC 2.7.1.17
   ATP + D-Xylulose -> ADP + H+ + D-Xylulose 5-phosphate  (cytosol)
   Genes: G_PA14_34350 [FIU84_11235]
   Rhea 10964, 10965; KEGG R01639; MetaNetX MNXR105255

26. Phosphopentomutase (PPM), EC 5.4.2.-, 5.4.2.2, 5.4.2.7, 5.4.2.8
   Alpha-D-Ribose 1-phosphate <-> Alpha-D-Ribose 5-phosphate  (cytosol)
   Genes: G_PA14_70270 [FIU84_02285]
   MetaNetX MNXR103115

27. Ribose 1-phosphokinase (R1PK)
   ATP + Alpha-D-Ribose 1-phosphate -> ADP + H+ + D-Ribose 1,5-bisphosphate  (cytosol)
   Rhea 29775, 29776; MetaNetX MNXR103408

28. Ribose-1,5-bisphosphokinase (R15BPK), EC 2.7.4.23
   ATP + D-Ribose 1,5-bisphosphate -> ADP + 5-Phospho-alpha-D-ribose 1-diphosphate  (cytosol)
   Genes: G_PA14_20440 [FIU84_20950]
   Rhea 20109, 20110; KEGG R06836; MetaNetX MNXR103407

29. 3-Methylbutanoyl-CoA:(acceptor) 2,3-oxidoreductase (MBCOAi), EC 1.3.8.4, 1.3.8.7, 1.3.99.10
   FAD + Isovaleryl-CoA -> FADH2 + 3-Methylbut-2-enoyl-CoA  (cytosol)
   Genes: G_PA14_38440 [FIU84_16450]
   Rhea 12276, 12277; KEGG R04095; MetaNetX MNXR95318

30. Hydroxypyruvate reductase (NADH) (HPYRRx), EC 1.1.1.26, 1.1.1.29, 1.1.1.81
   H+ + NADH + Hydroxypyruvate -> NAD+ + (R)-Glycerate  (cytosol)
   Genes: G_PA14_61210 [FIU84_05305]
   Rhea 17905, 17906; KEGG R01388; MetaNetX MNXR100325

31. Hydroxypyruvate isomerase (HPYRI), EC 5.3.1.22
   Hydroxypyruvate <-> 2-Hydroxy-3-oxopropanoate  (cytosol)
   Genes: G_PA14_45010 [FIU84_16015]
   Rhea 11952, 11953; KEGG R01394; MetaNetX MNXR100692

32. Alcohol dehydrogenase (butanol) (ALCD4), EC 1.1.1.-
   NAD+ + Butanol <-> H+ + NADH + Butanal  (cytosol)
   Genes: G_PA14_38750 [FIU84_10240]
   Rhea 33199, 33200; KEGG R03544; MetaNetX MNXR95728

33. Phosphoglycolate phosphatase (PGLYCP), EC 3.1.3.18
   H2O + 2-Phosphoglycolate -> Phosphate + Glycolate  (cytosol)
   Genes: G_PA14_07930 [FIU84_03380] or G_PA14_23210 [FIU84_11855] or G_PA14_12890 [FIU84_04160]
   Rhea 14369, 14370; KEGG R01334; MetaNetX MNXR102543

34. Beta-fructofuranosidase (FFSD), EC 3.2.1.26
   H2O + Sucrose 6-phosphate -> D-Glucose 6-phosphate + D-Fructose  (cytosol)

Genes: G_PA14_57890, G_PA14_52800, G_PA14_11810, G_PA14_17400, G_PA14_38840, G_PA14_68330, G_PA14_38640, G_PA14_38660, G_PA14_56790, G_PA14_43440, G_PA14_18260, G_PA14_14680, G_PA14_03870, G_PA14_28180, G_PA14_70100, G_PA14_03880, G_PA14_38140, G_PA14_17960, G_PA14_43460, G_PA14_53940, G_PA14_53950, G_PA14_53970, G_PA14_36730, G_PA14_70270, G_PA14_53480, G_PA14_11260, G_PA14_34350, G_PA14_20440, G_PA14_38440, G_PA14_61210, G_PA14_45010, G_PA14_38750, G_PA14_07930, G_PA14_23210, G_PA14_12890